Gut microbiome atlas model msp_0697: Phenylalanine metabolism
Organism: Clostridium sp. CAG:221 (metagenomic species pangenome msp_0697)
5 reactions.
The model file names no subsystems; reactions are grouped by the subsystem or pathway that their identifiers have in BiGG, VMH, KEGG or MetaCyc, so a group may be only a fragment of its pathway.

- NAD + CoA + Acetaldehyde => NADH + Acetyl-CoA + H+ in the cytosol. acetaldehyde:NAD+ oxidoreductase (CoA-acetylating) (EC 1.2.1.10), no gene assigned.
- 2-Oxoglutarate + L-Phenylalanine <=> L-Glutamate + Phenylpyruvate in the cytosol. L-Phenylalanine:2-oxoglutarate aminotransferase (EC 2.6.1.1, 2.6.1.1, 2.6.1.9, 2.6.1.5, 2.6.1.57, 2.6.1.58, 2.6.1.9), no gene assigned.
- S-Adenosyl-L-methionine + Caffeoyl-CoA => S-Adenosyl-homocysteine + H+ + Feruloyl-CoA in the cytosol. S-Adenosyl-L-methionine:caffeoyl-CoA 3-O-methyltransferase (EC 2.1.1.104), no gene assigned.
- NAD + CoA + Benzoylformate => NADH + CO2 + Benzoyl-CoA in the cytosol. Phenylglyoxylate:NAD+ oxidoreductase (EC 1.2.1.58), no gene assigned.
- H2O + H+ + 2-Phenylacetamide <=> NH3 + PACT in the cytosol. 2-phenylacetamide amidohydrolase (EC 3.5.1.4), no gene assigned.